Lactobacillus brevis strain Lb1595 (Tjmoutinho/Lactobacillus): Reactions with no subsystem (part 3 of 3)
Organism: Levilactobacillus brevis
332 reactions and 217 genes.

230. isotetradecanoyl-lipoteichoic acid synthesis (n=24), unlinked, D-alanine substituted (rxn10321_c)
   24 ATP + 24 D-Alanine + Isotetradecanoyllipoteichoic acid (n=24), linked, unsubstituted -> 24 PPi + 24 AMP + 48 H+ + Isotetradecanoyllipoteichoic acid (n=24), linked, D-alanine substituted  (cytosol)
   Genes: 1580__SBML_DOT?SBML_DOT__peg_._5

231. isotetradecanoyl-lipoteichoic acid synthesis (n=24), linked, glucose substituted (rxn10303_c), EC 2.4.1.52
   24 UDP-glucose + Isotetradecanoyllipoteichoic acid (n=24), linked, unsubstituted <-> 24 UDP + Isotetradecanoyllipoteichoic acid (n=24), linked, glucose substituted  (cytosol)
   Genes: 1580__SBML_DOT?SBML_DOT__peg_._146 or 1580__SBML_DOT?SBML_DOT__peg_._147 or 1580__SBML_DOT?SBML_DOT__peg_._149 or 1580__SBML_DOT?SBML_DOT__peg_._150 or 1580__SBML_DOT?SBML_DOT__peg_._151

232. 3',5'-Cyclic-nucleotide 5'-nucleotidohydrolase (rxn02334_c), EC 3.1.4.17
   H2O + 3',5'-Cyclic nucleotide <-> Nucleoside 5'-phosphate  (cytosol)
   Genes: 1580__SBML_DOT?SBML_DOT__peg_._325

233. Secondary_alcohol:NAD+ oxidoreductase (rxn05872_c), EC 1.1.1.1
   NAD + Secondary alcohol <-> NADH + H+ + Ketone  (cytosol)
   Genes: 1580__SBML_DOT?SBML_DOT__peg_._1058 or 1580__SBML_DOT?SBML_DOT__peg_._1502 or 1580__SBML_DOT?SBML_DOT__peg_._2037 or 1580__SBML_DOT?SBML_DOT__peg_._997

234. Protein biosynthesis (rxn13782_c)
   -> Protein biosynthesis  (cytosol)
   Genes: (1580__SBML_DOT?SBML_DOT__peg_._1229 or 1580__SBML_DOT?SBML_DOT__peg_._429) and (1580__SBML_DOT?SBML_DOT__peg_._1338 or 1580__SBML_DOT?SBML_DOT__peg_._1876) and 1580__SBML_DOT?SBML_DOT__peg_._1166 and 1580__SBML_DOT?SBML_DOT__peg_._123 and 1580__SBML_DOT?SBML_DOT__peg_._1249 and 1580__SBML_DOT?SBML_DOT__peg_._1256 and 1580__SBML_DOT?SBML_DOT__peg_._1331 and 1580__SBML_DOT?SBML_DOT__peg_._1353 and 1580__SBML_DOT?SBML_DOT__peg_._1354 and 1580__SBML_DOT?SBML_DOT__peg_._1355 and 1580__SBML_DOT?SBML_DOT__peg_._1620 and 1580__SBML_DOT?SBML_DOT__peg_._1621 and 1580__SBML_DOT?SBML_DOT__peg_._1630 and 1580__SBML_DOT?SBML_DOT__peg_._1638 and 1580__SBML_DOT?SBML_DOT__peg_._1639 and 1580__SBML_DOT?SBML_DOT__peg_._173 and 1580__SBML_DOT?SBML_DOT__peg_._1866 and 1580__SBML_DOT?SBML_DOT__peg_._1867 and 1580__SBML_DOT?SBML_DOT__peg_._1875 and 1580__SBML_DOT?SBML_DOT__peg_._1958 and 1580__SBML_DOT?SBML_DOT__peg_._1962 and 1580__SBML_DOT?SBML_DOT__peg_._1977 and 1580__SBML_DOT?SBML_DOT__peg_._1984 and 1580__SBML_DOT?SBML_DOT__peg_._2002 and 1580__SBML_DOT?SBML_DOT__peg_._2004 and 1580__SBML_DOT?SBML_DOT__peg_._2019 and 1580__SBML_DOT?SBML_DOT__peg_._2027 and 1580__SBML_DOT?SBML_DOT__peg_._2028 and 1580__SBML_DOT?SBML_DOT__peg_._2041 and 1580__SBML_DOT?SBML_DOT__peg_._2051 and 1580__SBML_DOT?SBML_DOT__peg_._2052 and 1580__SBML_DOT?SBML_DOT__peg_._2054 and 1580__SBML_DOT?SBML_DOT__peg_._2117 and 1580__SBML_DOT?SBML_DOT__peg_._2147 and 1580__SBML_DOT?SBML_DOT__peg_._2153 and 1580__SBML_DOT?SBML_DOT__peg_._2391 and 1580__SBML_DOT?SBML_DOT__peg_._2399 and 1580__SBML_DOT?SBML_DOT__peg_._2401 and 1580__SBML_DOT?SBML_DOT__peg_._2410 and 1580__SBML_DOT?SBML_DOT__peg_._274 and 1580__SBML_DOT?SBML_DOT__peg_._32 and 1580__SBML_DOT?SBML_DOT__peg_._558 and 1580__SBML_DOT?SBML_DOT__peg_._653 and 1580__SBML_DOT?SBML_DOT__peg_._678 and 1580__SBML_DOT?SBML_DOT__peg_._73 and 1580__SBML_DOT?SBML_DOT__peg_._74 and 1580__SBML_DOT?SBML_DOT__peg_._785 and 1580__SBML_DOT?SBML_DOT__peg_._792 and 1580__SBML_DOT?SBML_DOT__peg_._793 and 1580__SBML_DOT?SBML_DOT__peg_._796 and 1580__SBML_DOT?SBML_DOT__peg_._797 and 1580__SBML_DOT?SBML_DOT__peg_._798 and 1580__SBML_DOT?SBML_DOT__peg_._799 and 1580__SBML_DOT?SBML_DOT__peg_._800 and 1580__SBML_DOT?SBML_DOT__peg_._801 and 1580__SBML_DOT?SBML_DOT__peg_._802 and 1580__SBML_DOT?SBML_DOT__peg_._803 and 1580__SBML_DOT?SBML_DOT__peg_._804 and 1580__SBML_DOT?SBML_DOT__peg_._805 and 1580__SBML_DOT?SBML_DOT__peg_._806 and 1580__SBML_DOT?SBML_DOT__peg_._807 and 1580__SBML_DOT?SBML_DOT__peg_._808 and 1580__SBML_DOT?SBML_DOT__peg_._809 and 1580__SBML_DOT?SBML_DOT__peg_._810 and 1580__SBML_DOT?SBML_DOT__peg_._811 and 1580__SBML_DOT?SBML_DOT__peg_._812 and 1580__SBML_DOT?SBML_DOT__peg_._813 and 1580__SBML_DOT?SBML_DOT__peg_._814 and 1580__SBML_DOT?SBML_DOT__peg_._815 and 1580__SBML_DOT?SBML_DOT__peg_._819 and 1580__SBML_DOT?SBML_DOT__peg_._820 and 1580__SBML_DOT?SBML_DOT__peg_._821 and 1580__SBML_DOT?SBML_DOT__peg_._823 and 1580__SBML_DOT?SBML_DOT__peg_._828 and 1580__SBML_DOT?SBML_DOT__peg_._829

235. rxn06752 (rxn06752_c), EC 3.2.1.18
   H2O + GM2 <-> Neu5Ac + GA2  (cytosol)
   Genes: 1580__SBML_DOT?SBML_DOT__peg_._855

236. rxn06394 (rxn06394_c), EC 3.2.1.18
   Neu5Ac + LacCer <-> H2O + GM3  (cytosol)
   Genes: 1580__SBML_DOT?SBML_DOT__peg_._855

237. rxn03467 (rxn03467_c), EC 3.2.1.18
   H2O + GT1b <-> Neu5Ac + GD1b  (cytosol)
   Genes: 1580__SBML_DOT?SBML_DOT__peg_._855

238. rxn06760 (rxn06760_c), EC 3.2.1.18
   Neu5Ac + GM1 <-> H2O + GD1a  (cytosol)
   Genes: 1580__SBML_DOT?SBML_DOT__peg_._855

239. rxn03185 (rxn03185_c), EC 2.4.99.8
   CMP-N-acetylneuraminate + GD1a <-> CMP + H+ + GT1b  (cytosol)
   Genes: 1580__SBML_DOT?SBML_DOT__peg_._1994

240. rxn06759 (rxn06759_c), EC 2.4.99.8
   CMP-N-acetylneuraminate + GM1 <-> CMP + H+ + GD1b  (cytosol)
   Genes: 1580__SBML_DOT?SBML_DOT__peg_._1994

241. isohexadecanoyl-Diacylglycerol kinase (rxn10258_c), EC 2.7.1.107
   ATP + 1,2-Diisohexadecanoyl-sn-glycerol <-> ADP + 1,2-diisohexadecanoyl-sn-glycerol 3-phosphate  (cytosol)
   Genes: 1580__SBML_DOT?SBML_DOT__peg_._1624

242. isohexadecanoyl-phosphatidate cytidylyltransferase (rxn10225_c), EC 2.7.7.41
   CTP + 1,2-diisohexadecanoyl-sn-glycerol 3-phosphate <-> PPi + H+ + CDP-1,2-diisohexadecanoylglycerol  (cytosol)
   Genes: 1580__SBML_DOT?SBML_DOT__peg_._26

243. Lysophospholipase L2 (2-acylglycerophosphoglycerol, n-C14:1) (rxn08847_c), EC 3.1.1.5
   H2O + 2-Acyl-sn-glycero-3-phosphoglycerol tetradec-7-enoyl -> H+ + Glycerophosphoglycerol + tetradecenoate  (cytosol)
   Genes: 1580__SBML_DOT?SBML_DOT__peg_._2247 or 1580__SBML_DOT?SBML_DOT__peg_._2248

244. Maltodextrin glucosidase (dextrin) (rxn09989_c)
   5 H2O + Dextrin -> 6 D-Glucose  (cytosol)
   Genes: 1580__SBML_DOT?SBML_DOT__peg_._395

245. UDPglucosamine 4-epimerase (rxn02737_c), EC 5.1.3.16
   UDP-glucosamine <-> UDP-galactosamine  (cytosol)
   Genes: 1580__SBML_DOT?SBML_DOT__peg_._2293

246. Arbutin 6-phosphate glucohydrolase (rxn08025_c), EC 3.2.1.86
   H2O + Arbutin-6P <-> D-glucose-6-phosphate + Quinol  (cytosol)
   Genes: 1580__SBML_DOT?SBML_DOT__peg_._707

247. trehalose 6-phosphate:phosphate b-D-glucosyltransferase (rxn04020_c), EC 2.4.1.216
   Phosphate + Trehalose 6-phosphate <-> D-glucose-6-phosphate + beta-D-Glucose 1-phosphate  (cytosol)
   Genes: 1580__SBML_DOT?SBML_DOT__peg_._259

248. 6-phospho-beta-glucosidase (rxn09992_c)
   H2O + Salicin-6P -> D-glucose-6-phosphate + Saligenin  (cytosol)
   Genes: 1580__SBML_DOT?SBML_DOT__peg_._707

249. ATP:erythritol 4-phosphotransferase (rxn01754_c), EC 2.7.1.27
   ATP + Phycite <-> ADP + D-Erythritol 4-phosphate  (cytosol)
   Genes: 1580__SBML_DOT?SBML_DOT__peg_._1042 or 1580__SBML_DOT?SBML_DOT__peg_._1914

250. 3-Oxooctodecanoyl-ACP:malonyl-[acyl-carrier-protein] C-acyltransferase (decarboxylating) (rxn05460_c), EC 2.3.1.0
   hexadecanoyl-acp + Malonyl-acyl-carrierprotein- -> CO2 + ACP + 3-Oxooctodecanoyl-ACP  (cytosol)
   Genes: 1580__SBML_DOT?SBML_DOT__peg_._1950 and 1580__SBML_DOT?SBML_DOT__peg_._1954

251. rxn04132 (rxn04132_c)
   H2O + 5-Hydroxyisourate -> CO2 + H+ + (R)-Allantoin  (cytosol)

252. L-Lactate dehydrogenase (menaquinone) (rxn08793_c), EC 1.1.2.3
   L-Lactate + Menaquinone 8 -> Pyruvate + Menaquinol 8  (cytosol)
   Genes: 1580__SBML_DOT?SBML_DOT__peg_._660 or 1580__SBML_DOT?SBML_DOT__peg_._87

253. ATP:viomycin O-phosphotransferase (rxn02576_c), EC 2.7.1.103
   ATP + Viomycin <-> ADP + H+ + O-Phosphoviomycin  (cytosol)
   Genes: 1580__SBML_DOT?SBML_DOT__peg_._1624

254. anteisopentadecanoyl-Diacylglycerol kinase (rxn10257_c), EC 2.7.1.107
   ATP + 1,2-Dianteisopentadecanoyl-sn-glycerol <-> ADP + 1,2-dianteisopentadecanoyl-sn-glycerol 3-phosphate  (cytosol)
   Genes: 1580__SBML_DOT?SBML_DOT__peg_._1624

255. anteisopentadecanoyl-phosphatidate cytidylyltransferase (rxn10224_c), EC 2.7.7.41
   CTP + 1,2-dianteisopentadecanoyl-sn-glycerol 3-phosphate <-> PPi + H+ + CDP-1,2-dianteisopentadecanoylglycerol  (cytosol)
   Genes: 1580__SBML_DOT?SBML_DOT__peg_._26

256. Se-Adenosylselenohomocysteine hydrolase (rxn03378_c), EC 3.3.1.1
   H2O + Se-Adenosylselenohomocysteine <-> Adenosine + Selenohomocysteine  (cytosol)
   Genes: 1580__SBML_DOT?SBML_DOT__peg_._1940

257. anteisopentadecanoyl-lipoteichoic acid synthesis (n=24), linked, unsubstituted (rxn10296_c), EC 2.7.8.12
   24 CDPglycerol + Diglucosyl-1,2 dianteisopentadecanoylglycerol <-> 24 CMP + 24 H+ + Anteisopentadecanoyllipoteichoic acid (n=24), linked, unsubstituted  (cytosol)
   Genes: 1580__SBML_DOT?SBML_DOT__peg_._1185 or 1580__SBML_DOT?SBML_DOT__peg_._1633

258. anteisopentadecanoyl-lipoteichoic acid synthesis (n=24), linked, glucose substituted (rxn10305_c), EC 2.4.1.52
   24 UDP-glucose + Anteisopentadecanoyllipoteichoic acid (n=24), linked, unsubstituted <-> 24 UDP + Anteisopentadecanoyllipoteichoic acid (n=24), linked, glucose substituted  (cytosol)
   Genes: 1580__SBML_DOT?SBML_DOT__peg_._146 or 1580__SBML_DOT?SBML_DOT__peg_._147 or 1580__SBML_DOT?SBML_DOT__peg_._149 or 1580__SBML_DOT?SBML_DOT__peg_._150 or 1580__SBML_DOT?SBML_DOT__peg_._151

259. anteisopentadecanoyl-lipoteichoic acid synthesis (n=24), unlinked, D-alanine substituted (rxn10323_c)
   24 ATP + 24 D-Alanine + Anteisopentadecanoyllipoteichoic acid (n=24), linked, unsubstituted -> 24 PPi + 24 AMP + 47 H+ + Anteisopentadecanoyllipoteichoic acid (n=24), linked, D-alanine substituted  (cytosol)
   Genes: 1580__SBML_DOT?SBML_DOT__peg_._5

260. Lysophospholipase L2 (2-acylglycerophosphoethanolamine, n-C14:1) (rxn08840_c), EC 3.1.1.5
   H2O + 2-Acyl-sn-glycero-3-phosphoethanolamine tetradec-7-enoyl -> H+ + Glycerophosphoethanolamine + tetradecenoate  (cytosol)
   Genes: 1580__SBML_DOT?SBML_DOT__peg_._2247 or 1580__SBML_DOT?SBML_DOT__peg_._2248

261. ATP:protein-L-histidine N(pi)-phosphotransferase (rxn06197_c), EC 2.7.13.1
   ATP + Protein histidine <-> ADP + H+ + Protein N-pros-phosphohistidine  (cytosol)
   Genes: 1580__SBML_DOT?SBML_DOT__peg_._2084 or 1580__SBML_DOT?SBML_DOT__peg_._533

262. rxn06750 (rxn06750_c), EC 2.4.99.8
   CMP-N-acetylneuraminate + GM2 <-> CMP + H+ + GD2  (cytosol)
   Genes: 1580__SBML_DOT?SBML_DOT__peg_._1994

263. PPTT (rxn03892_c), EC 2.5.1.-, 2.5.1.33
   Isopentenyldiphosphate + pendp -> PPi + H+ + all-trans-Hexaprenyl diphosphate  (cytosol)
   Genes: 1580__SBML_DOT?SBML_DOT__peg_._1346

264. trans-hexaprenyltranstransferase (rxn03891_c), EC 2.5.1.-, 2.5.1.30
   Isopentenyldiphosphate + all-trans-Hexaprenyl diphosphate -> PPi + H+ + all-trans-Heptaprenyl diphosphate  (cytosol)
   Genes: 1580__SBML_DOT?SBML_DOT__peg_._1346

265. rxn12008 (rxn12008_c), EC 2.5.1.-
   Isopentenyldiphosphate + all-trans-Heptaprenyl diphosphate -> PPi + H+ + Farnesylfarnesylgeraniol  (cytosol)

266. 4-methyl-trans-pent-2-enoyl-ACP:NAD+ oxidoreductase (A-specific) (rxn05445_c), EC 1.3.1.0
   NADH + H+ + 4-methyl-trans-pent-2-enoyl-ACP -> NAD + 4-methyl-pentanoyl-ACP  (cytosol)
   Genes: 1580__SBML_DOT?SBML_DOT__peg_._1944

267. 4-methyl-pentanoyl-ACP:malonyl-[acyl-carrier-protein] C-acyltransferase (decarboxylating) (rxn05413_c), EC 2.3.1.0
   Malonyl-acyl-carrierprotein- + 4-methyl-pentanoyl-ACP -> CO2 + ACP + 6-methyl-3-oxo-heptanoyl-ACP  (cytosol)
   Genes: 1580__SBML_DOT?SBML_DOT__peg_._1950 and 1580__SBML_DOT?SBML_DOT__peg_._1954

268. 12-methyl-trans-tridec-2-enoyl-ACP:NAD+ oxidoreductase (A-specific) (rxn05449_c), EC 1.3.1.0
   NADH + H+ + 12-methyl-trans-tridec-2-enoyl-ACP -> NAD + 12-methyl-tridecanoyl-ACP  (cytosol)
   Genes: 1580__SBML_DOT?SBML_DOT__peg_._1944

269. 12-methyl-tridecanoyl-ACP:malonyl-[acyl-carrier-protein] C-acyltransferase (decarboxylating) (rxn05429_c), EC 2.3.1.0
   Malonyl-acyl-carrierprotein- + 12-methyl-tridecanoyl-ACP -> CO2 + ACP + 14-methyl-3-oxo-pentadecanoyl-ACP  (cytosol)
   Genes: 1580__SBML_DOT?SBML_DOT__peg_._1950 and 1580__SBML_DOT?SBML_DOT__peg_._1954

270. [Protein]-L-serine epimerase (rxn06870_c), EC 5.1.1.16
   Protein serine <-> [Protein]-D-serine  (cytosol)
   Genes: 1580__SBML_DOT?SBML_DOT__peg_._2108

271. ADP:D-ribose-5-phosphate adenylyltransferase (rxn00773_c), EC 2.7.7.35
   ADP + ribose-5-phosphate <-> Phosphate + ADPribose  (cytosol)
   Genes: 1580__SBML_DOT?SBML_DOT__peg_._2487

272. isopentadecanoyl-lipoteichoic acid synthesis (n=24), linked, unsubstituted (rxn10295_c), EC 2.7.8.12
   24 CDPglycerol + Diglucosyl-1,2 diisopentadecanoylglycerol <-> 24 CMP + 24 H+ + Isopentadecanoyllipoteichoic acid (n=24), linked, unsubstituted  (cytosol)
   Genes: 1580__SBML_DOT?SBML_DOT__peg_._1185 or 1580__SBML_DOT?SBML_DOT__peg_._1633

273. isopentadecanoyl-lipoteichoic acid synthesis (n=24), linked, glucose substituted (rxn10304_c), EC 2.4.1.52
   24 UDP-glucose + Isopentadecanoyllipoteichoic acid (n=24), linked, unsubstituted <-> 24 UDP + Isopentadecanoyllipoteichoic acid (n=24), linked, glucose substituted  (cytosol)
   Genes: 1580__SBML_DOT?SBML_DOT__peg_._146 or 1580__SBML_DOT?SBML_DOT__peg_._147 or 1580__SBML_DOT?SBML_DOT__peg_._149 or 1580__SBML_DOT?SBML_DOT__peg_._150 or 1580__SBML_DOT?SBML_DOT__peg_._151

274. isopentadecanoyl-lipoteichoic acid synthesis (n=24), unlinked, D-alanine substituted (rxn10322_c)
   24 ATP + 24 D-Alanine + Isopentadecanoyllipoteichoic acid (n=24), linked, unsubstituted -> 24 PPi + 24 AMP + 48 H+ + Isopentadecanoyllipoteichoic acid (n=24), linked, D-alanine substituted  (cytosol)
   Genes: 1580__SBML_DOT?SBML_DOT__peg_._5

275. CMP-N-acetylneuraminate:alpha-N-acetylneuraminyl-2,3-beta-D-galactoside alpha-2,8-N-acetylneuraminyltransferase (rxn06728_c), EC 2.4.99.8
   CMP-N-acetylneuraminate + alpha-N-Acetylneuraminyl-2,3-beta-D-galactosyl-R <-> CMP + H+ + alpha-N-Acetylneuraminyl-2,8-alpha-N-acetylneuraminyl-2,3-beta-D- galactosyl-R  (cytosol)
   Genes: 1580__SBML_DOT?SBML_DOT__peg_._1994

276. Lysophospholipase L1 (2-acylglycerophosphoethanolamine, n-C18:0) (periplasm) (rxn08808_c), EC 3.1.1.5
   H2O + H+ + L-2-Lysophosphatidylethanolamine -> Glycerophosphoethanolamine + ocdca  (cytosol)
   Genes: 1580__SBML_DOT?SBML_DOT__peg_._2247 or 1580__SBML_DOT?SBML_DOT__peg_._2248

277. Lysolecithin 2,3-acylmutase (rxn02391_c), EC 5.4.1.1
   3-Lysolecithin <-> 2-Lysolecithin  (cytosol)
   Genes: 1580__SBML_DOT?SBML_DOT__peg_._1774

278. 3-Hydroxy-2-methylpropanoate:NAD+ oxidoreductase (rxn01480_c), EC 1.1.1.31
   NAD + 3-Hydroxyisobutyrate <-> NADH + H+ + 3-Oxo-2-methylpropanoate  (cytosol)
   Genes: 1580__SBML_DOT?SBML_DOT__peg_._1862

279. Dihydrolipoamide:NAD+ oxidoreductase (rxn01241_c), EC 1.8.1.4
   NAD + Dihydrolipoamide <-> NADH + H+ + Lipoamide  (cytosol)
   Genes: 1580__SBML_DOT?SBML_DOT__peg_._88

280. Lysophospholipase L2 (2-acylglycerophosphotidate, n-C14:1) (rxn08819_c), EC 3.1.1.5
   H2O + 2-tetradec-7-enoyl-sn-glycerol 3-phosphate -> 2 H+ + Glycerol-3-phosphate + tetradecenoate  (cytosol)
   Genes: 1580__SBML_DOT?SBML_DOT__peg_._2247 or 1580__SBML_DOT?SBML_DOT__peg_._2248

281. diacylglycerol kinase (n-C12:0) (rxn08294_c), EC 2.7.1.107
   ATP + 1,2-Diacyl-sn-glycerol didodecanoyl <-> ADP + 1,2-didodecanoyl-sn-glycerol 3-phosphate  (cytosol)
   Genes: 1580__SBML_DOT?SBML_DOT__peg_._1624

282. CDP-diacylglycerol synthetase (n-C12:0) (rxn08306_c), EC 2.7.7.41
   CTP + 1,2-didodecanoyl-sn-glycerol 3-phosphate <-> PPi + H+ + CDP-1,2-didodecanoylglycerol  (cytosol)
   Genes: 1580__SBML_DOT?SBML_DOT__peg_._26

283. 6-phospho-beta-D-glucosyl-(1->4)-D-glucose 6-phosphoglucohydrolase (rxn00608_c), EC 3.2.1.86
   H2O + cellobiose 6-phoshate -> D-Glucose + D-glucose-6-phosphate  (cytosol)
   Genes: 1580__SBML_DOT?SBML_DOT__peg_._707 or 1580__SBML_DOT?SBML_DOT__peg_._707

284. 8-methyl-trans-non-2-enoyl-ACP:NAD+ oxidoreductase (A-specific) (rxn05447_c), EC 1.3.1.0
   NADH + H+ + 8-methyl-trans-non-2-enoyl-ACP -> NAD + 8-methyl-nonanoyl-ACP  (cytosol)
   Genes: 1580__SBML_DOT?SBML_DOT__peg_._1944

285. 8-methyl-nonanoyl-ACP:malonyl-[acyl-carrier-protein] C-acyltransferase (decarboxylating) (rxn05421_c), EC 2.3.1.0
   Malonyl-acyl-carrierprotein- + 8-methyl-nonanoyl-ACP -> CO2 + ACP + 10-methyl-3-oxo-undecanoyl-ACP  (cytosol)
   Genes: 1580__SBML_DOT?SBML_DOT__peg_._1950 and 1580__SBML_DOT?SBML_DOT__peg_._1954

286. myristoyl-lipoteichoic acid synthesis (n=24), linked, unsubstituted (rxn10290_c), EC 2.7.8.12
   24 CDPglycerol + Diglucosyl-1,2 dimyristoylglycerol <-> 24 CMP + 24 H+ + Myristoyllipoteichoic acid (n=24), linked, unsubstituted  (cytosol)
   Genes: 1580__SBML_DOT?SBML_DOT__peg_._1185 or 1580__SBML_DOT?SBML_DOT__peg_._1633

287. myristoyl-lipoteichoic acid synthesis (n=24), unlinked, D-alanine substituted (rxn10317_c)
   24 ATP + 24 D-Alanine + Myristoyllipoteichoic acid (n=24), linked, unsubstituted -> 24 PPi + 24 AMP + 50 H+ + Myristoyllipoteichoic acid (n=24), linked, D-alanine substituted  (cytosol)
   Genes: 1580__SBML_DOT?SBML_DOT__peg_._5

288. myristoyl-lipoteichoic acid synthesis (n=24), linked, glucose substituted (rxn10299_c), EC 2.4.1.52
   24 UDP-glucose + Myristoyllipoteichoic acid (n=24), linked, unsubstituted <-> 24 UDP + Myristoyllipoteichoic acid (n=24), linked, glucose substituted  (cytosol)
   Genes: 1580__SBML_DOT?SBML_DOT__peg_._146 or 1580__SBML_DOT?SBML_DOT__peg_._147 or 1580__SBML_DOT?SBML_DOT__peg_._149 or 1580__SBML_DOT?SBML_DOT__peg_._150 or 1580__SBML_DOT?SBML_DOT__peg_._151

289. Undecaprenyl-diphospho-N-acetylmuramoyl-(N-acetylglucosamine)- (rxn03409_c), EC 6.3.1.2
   ATP + NH3 + Undecaprenyl-diphospho-N-acetylmuramoyl--N-acetylglucosamine-L-ala-D-glu-meso-2-6-diaminopimeloyl-D-ala-D-ala -> ADP + Phosphate + H+ + Undecaprenyl-diphospho-N-acetylmuramoyl-(N-acetylglucosamine)-L-alanyl-D-glutaminyl-meso-2,6-diaminopimeloyl-D-alanyl-D-alanine  (cytosol)
   Genes: 1580__SBML_DOT?SBML_DOT__peg_._2009

290. CDP-glycerol:poly(glycerophosphate) glycerophosphotransferase (rxn10192_c), EC 2.7.8.12
   45 CDPglycerol + N-Acetyl-beta-D-mannosaminyl-1,4-N-acetyl-D- glucosaminyldiphosphoundecaprenol <-> 45 CMP + 45 H+ + Prenol-45n teichoic acid  (cytosol)
   Genes: (1580__SBML_DOT?SBML_DOT__peg_._1185 or 1580__SBML_DOT?SBML_DOT__peg_._1633) and 1580__SBML_DOT?SBML_DOT__peg_._1635

291. Poly(glycerol-phosphate) alpha-glucosyltransferase (rxn10193_c), EC 2.4.1.52
   45 UDP-glucose + Prenol-45n teichoic acid <-> 45 UDP + Prenol-45n teichoic acid-glucose substituted  (cytosol)
   Genes: 1580__SBML_DOT?SBML_DOT__peg_._146 or 1580__SBML_DOT?SBML_DOT__peg_._147 or 1580__SBML_DOT?SBML_DOT__peg_._149 or 1580__SBML_DOT?SBML_DOT__peg_._150 or 1580__SBML_DOT?SBML_DOT__peg_._151

292. D-alanine-poly(phosphoribitol) ligase (rxn10191_c), EC 6.1.1.13
   45 ATP + 45 D-Alanine + Prenol-45n teichoic acid -> 45 PPi + 45 AMP + 90 H+ + Prenol-45n teichoic acid-alanine substituted  (cytosol)
   Genes: 1580__SBML_DOT?SBML_DOT__peg_._5 and 1580__SBML_DOT?SBML_DOT__peg_._7 and 1580__SBML_DOT?SBML_DOT__peg_._8

293. adenylate kinase (Inorganic triphosphate) (rxn10052_c)
   AMP + Triphosphate <-> ADP + PPi  (cytosol)
   Genes: 1580__SBML_DOT?SBML_DOT__peg_._817

294. rxn04133 (rxn04133_c)
   H2O + 5-Hydroxyisourate -> CO2 + H+ + Allantoin  (cytosol)

295. palmitoyl-lipoteichoic acid synthesis (n=24), linked, unsubstituted (rxn10289_c), EC 2.7.8.12
   24 CDPglycerol + Diglucosyl-1,2 dipalmitoylglycerol <-> 24 CMP + 24 H+ + Palmitoyllipoteichoic acid (n=24), linked, unsubstituted  (cytosol)
   Genes: 1580__SBML_DOT?SBML_DOT__peg_._1185 or 1580__SBML_DOT?SBML_DOT__peg_._1633

296. palmitoyl-lipoteichoic acid synthesis (n=24), linked, glucose substituted (rxn10298_c), EC 2.4.1.52
   24 UDP-glucose + Palmitoyllipoteichoic acid (n=24), linked, unsubstituted <-> 24 UDP + Palmitoyllipoteichoic acid (n=24), linked, glucose substituted  (cytosol)
   Genes: 1580__SBML_DOT?SBML_DOT__peg_._146 or 1580__SBML_DOT?SBML_DOT__peg_._147 or 1580__SBML_DOT?SBML_DOT__peg_._149 or 1580__SBML_DOT?SBML_DOT__peg_._150 or 1580__SBML_DOT?SBML_DOT__peg_._151

297. palmitoyl-lipoteichoic acid synthesis (n=24), unlinked, D-alanine substituted (rxn10316_c)
   24 ATP + 24 D-Alanine + Palmitoyllipoteichoic acid (n=24), linked, unsubstituted -> 24 PPi + 24 AMP + 48 H+ + Palmitoyllipoteichoic acid (n=24), linked, D-alanine substituted  (cytosol)
   Genes: 1580__SBML_DOT?SBML_DOT__peg_._5

298. hydrogen peroxide reductase (thioredoxin) (rxn09296_c), EC 1.11.1.-
   H2O2 + trdrd -> 2 H2O + trdox  (cytosol)
   Genes: Thioredoxin or Thioredoxin

299. trans-Octodec-2-enoyl-ACP:NAD+ oxidoreductase (A-specific) (rxn05464_c), EC 1.3.1.0
   NADH + H+ + trans-Octodec-2-enoyl-ACP -> NAD + Octodecanoyl-ACP  (cytosol)
   Genes: 1580__SBML_DOT?SBML_DOT__peg_._1944

300. isotetradecanoyl-Diacylglycerol kinase (rxn10255_c), EC 2.7.1.107
   ATP + 1,2-Diisotetradecanoyl-sn-glycerol <-> ADP + 1,2-diisotetradecanoyl-sn-glycerol 3-phosphate  (cytosol)
   Genes: 1580__SBML_DOT?SBML_DOT__peg_._1624

301. isotetradecanoyl-phosphatidate cytidylyltransferase (rxn10222_c), EC 2.7.7.41
   CTP + 1,2-diisotetradecanoyl-sn-glycerol 3-phosphate <-> PPi + H+ + CDP-1,2-diisotetradecanoylglycerol  (cytosol)
   Genes: 1580__SBML_DOT?SBML_DOT__peg_._26

302. diacylglycerol kinase (n-C14:0) (rxn08295_c), EC 2.7.1.107
   ATP + 1,2-Diacyl-sn-glycerol ditetradecanoyl <-> ADP + 1,2-ditetradecanoyl-sn-glycerol 3-phosphate  (cytosol)
   Genes: 1580__SBML_DOT?SBML_DOT__peg_._1624

303. CDP-diacylglycerol synthetase (n-C14:0) (rxn08307_c), EC 2.7.7.41
   CTP + 1,2-ditetradecanoyl-sn-glycerol 3-phosphate <-> PPi + H+ + CDP-1,2-ditetradecanoylglycerol  (cytosol)
   Genes: 1580__SBML_DOT?SBML_DOT__peg_._26

304. diacylglycerol kinase (n-C16:1) (rxn08298_c), EC 2.7.1.107
   ATP + 1,2-Diacyl-sn-glycerol dihexadec-9-enoyl <-> ADP + 1,2-dihexadec-9-enoyl-sn-glycerol 3-phosphate  (cytosol)
   Genes: 1580__SBML_DOT?SBML_DOT__peg_._1624

305. CDP-diacylglycerol synthetase (n-C16:1) (rxn08310_c), EC 2.7.7.41
   CTP + 1,2-dihexadec-9-enoyl-sn-glycerol 3-phosphate <-> PPi + H+ + CDP-1,2-dihexadec-9-enoylglycerol  (cytosol)
   Genes: 1580__SBML_DOT?SBML_DOT__peg_._26

306. isoheptadecanoyl-UDP-glucosyltransferase (monoglucosyl) (rxn10283_c)
   UDP-glucose + 1,2-Diisoheptadecanoyl-sn-glycerol -> UDP + Monoglucosyl-1,2 diisoheptadecanoylglycerol  (cytosol)

307. isoheptadecanoyl-UDP-glucosyltransferase (diglucosyl) (rxn10274_c)
   UDP-glucose + Monoglucosyl-1,2 diisoheptadecanoylglycerol -> UDP + Diglucosyl-1,2 diisoheptadecanoylglycerol  (cytosol)

308. isoheptadecanoyl-lipoteichoic acid synthesis (n=24), linked, unsubstituted (rxn10292_c), EC 2.7.8.12
   24 CDPglycerol + Diglucosyl-1,2 diisoheptadecanoylglycerol <-> 24 CMP + 24 H+ + Isoheptadecanoyllipoteichoic acid (n=24), linked, unsubstituted  (cytosol)
   Genes: 1580__SBML_DOT?SBML_DOT__peg_._1185 or 1580__SBML_DOT?SBML_DOT__peg_._1633

309. isoheptadecanoyl-lipoteichoic acid synthesis (n=24), linked, glucose substituted (rxn10301_c), EC 2.4.1.52
   24 UDP-glucose + Isoheptadecanoyllipoteichoic acid (n=24), linked, unsubstituted <-> 24 UDP + Isoheptadecanoyllipoteichoic acid (n=24), linked, glucose substituted  (cytosol)
   Genes: 1580__SBML_DOT?SBML_DOT__peg_._146 or 1580__SBML_DOT?SBML_DOT__peg_._147 or 1580__SBML_DOT?SBML_DOT__peg_._149 or 1580__SBML_DOT?SBML_DOT__peg_._150 or 1580__SBML_DOT?SBML_DOT__peg_._151

310. isoheptadecanoyl-lipoteichoic acid synthesis (n=24), unlinked, D-alanine substituted (rxn10319_c)
   24 ATP + 24 D-Alanine + Isoheptadecanoyllipoteichoic acid (n=24), linked, unsubstituted -> 24 PPi + 24 AMP + 48 H+ + Isoheptadecanoyllipoteichoic acid (n=24), linked, D-alanine substituted  (cytosol)
   Genes: 1580__SBML_DOT?SBML_DOT__peg_._5

311. isoheptadecanoyl-lipoteichoic acid synthesis (n=24), linked, N-acetylglucosamine substituted (rxn10310_c), EC 2.7.8.-
   24 UDP-N-acetylglucosamine + Isoheptadecanoyllipoteichoic acid (n=24), linked, unsubstituted -> 24 UDP + Isoheptadecanoyllipoteichoic acid (n=24), linked, N-acetyl-D-glucosamine  (cytosol)

312. anteisoheptadecanoyl-UDP-glucosyltransferase (monoglucosyl) (rxn10284_c)
   UDP-glucose + 1,2-Dianteisoheptadecanoyl-sn-glycerol -> UDP + Monoglucosyl-1,2 dianteisoheptadecanoylglycerol  (cytosol)

313. anteisoheptadecanoyl-UDP-glucosyltransferase (diglucosyl) (rxn10275_c)
   UDP-glucose + Monoglucosyl-1,2 dianteisoheptadecanoylglycerol -> UDP + Diglucosyl-1,2 dianteisoheptadecanoylglycerol  (cytosol)

314. anteisoheptadecanoyl-lipoteichoic acid synthesis (n=24), linked, unsubstituted (rxn10293_c), EC 2.7.8.12
   24 CDPglycerol + Diglucosyl-1,2 dianteisoheptadecanoylglycerol <-> 24 CMP + 24 H+ + Anteisoheptadecanoyllipoteichoic acid (n=24), linked, unsubstituted  (cytosol)
   Genes: 1580__SBML_DOT?SBML_DOT__peg_._1185 or 1580__SBML_DOT?SBML_DOT__peg_._1633

315. anteisoheptadecanoyl-lipoteichoic acid synthesis (n=24), linked, glucose substituted (rxn10302_c), EC 2.4.1.52
   24 UDP-glucose + Anteisoheptadecanoyllipoteichoic acid (n=24), linked, unsubstituted <-> 24 UDP + Anteisoheptadecanoyllipoteichoic acid (n=24), linked, glucose substituted  (cytosol)
   Genes: 1580__SBML_DOT?SBML_DOT__peg_._146 or 1580__SBML_DOT?SBML_DOT__peg_._147 or 1580__SBML_DOT?SBML_DOT__peg_._149 or 1580__SBML_DOT?SBML_DOT__peg_._150 or 1580__SBML_DOT?SBML_DOT__peg_._151

316. anteisoheptadecanoyl-lipoteichoic acid synthesis (n=24), unlinked, D-alanine substituted (rxn10320_c)
   24 ATP + 24 D-Alanine + Anteisoheptadecanoyllipoteichoic acid (n=24), linked, unsubstituted -> 24 PPi + 24 AMP + 48 H+ + Anteisoheptadecanoyllipoteichoic acid (n=24), linked, D-alanine substituted  (cytosol)
   Genes: 1580__SBML_DOT?SBML_DOT__peg_._5

317. anteisoheptadecanoyl-lipoteichoic acid synthesis (n=24), linked, N-acetylglucosamine substituted (rxn10311_c), EC 2.7.8.-
   24 UDP-N-acetylglucosamine + Anteisoheptadecanoyllipoteichoic acid (n=24), linked, unsubstituted -> 24 UDP + Anteisoheptadecanoyllipoteichoic acid (n=24), linked, N-acetyl-D-glucosamine  (cytosol)

318. 2-octaprenyl-6-methoxyphenol hydroxylase (rxn12224_c)
   O2 + 2-Octaprenyl-6-methoxyphenol -> H2O + 2-Octaprenyl-6-methoxy-1,4-benzoquinone  (cytosol)

319. (S)-2-methylbutanoyl-CoA:oxygen 2,3-oxidoreductase (rxn02268_c), EC 1.3.99.2
   2 H2O + 2 Tiglyl-CoA -> O2 + 2 2-Methylbutyryl-CoA  (cytosol)

320. Adenosine 3',5'-bisphosphate 3'-phosphohydrolase (rxn00137_c), EC 3.1.3.7
   H2O + Adenosine 3-5-bisphosphate -> Phosphate + AMP  (cytosol)

321. stearoyl-UDP-glucosyltransferase (monoglucosyl) (rxn10282_c)
   UDP-glucose + 1,2-Diacyl-sn-glycerol dioctadecanoyl -> UDP + Monoglucosyl-1,2 distearoylglycerol  (cytosol)

322. stearoyl-UDP-glucosyltransferase (diglucosyl) (rxn10273_c)
   UDP-glucose + Monoglucosyl-1,2 distearoylglycerol -> UDP + Diglucosyl-1,2 distearoylglycerol  (cytosol)

323. stearoyl-lipoteichoic acid synthesis (n=24), linked, unsubstituted (rxn10291_c), EC 2.7.8.12
   24 CDPglycerol + Diglucosyl-1,2 distearoylglycerol <-> 24 CMP + 24 H+ + Stearoyllipoteichoic acid (n=24), linked, unsubstituted  (cytosol)
   Genes: 1580__SBML_DOT?SBML_DOT__peg_._1185 or 1580__SBML_DOT?SBML_DOT__peg_._1633

324. stearoyl-lipoteichoic acid synthesis (n=24), linked, glucose substituted (rxn10300_c), EC 2.4.1.52
   24 UDP-glucose + Stearoyllipoteichoic acid (n=24), linked, unsubstituted <-> 24 UDP + Stearoyllipoteichoic acid (n=24), linked, glucose substituted  (cytosol)
   Genes: 1580__SBML_DOT?SBML_DOT__peg_._146 or 1580__SBML_DOT?SBML_DOT__peg_._147 or 1580__SBML_DOT?SBML_DOT__peg_._149 or 1580__SBML_DOT?SBML_DOT__peg_._150 or 1580__SBML_DOT?SBML_DOT__peg_._151

325. stearoyl-lipoteichoic acid synthesis (n=24), unlinked, D-alanine substituted (rxn10318_c)
   24 ATP + 24 D-Alanine + Stearoyllipoteichoic acid (n=24), linked, unsubstituted -> 24 PPi + 24 AMP + 48 H+ + Stearoyllipoteichoic acid (n=24), linked, D-alanine substituted  (cytosol)
   Genes: 1580__SBML_DOT?SBML_DOT__peg_._5

326. stearoyl-lipoteichoic acid synthesis (n=24), linked, N-acetylglucosamine substituted (rxn10309_c), EC 2.7.8.-
   24 UDP-N-acetylglucosamine + Stearoyllipoteichoic acid (n=24), linked, unsubstituted -> 24 UDP + Stearoyllipoteichoic acid (n=24), linked, N-acetyl-D-glucosamine  (cytosol)

327. 2-octaprenylphenol hydroxylase (rxn12225_c)
   O2 + 2 2-Octaprenylphenol -> 2 2-Octaprenyl-6-hydroxyphenol  (cytosol)

328. TECA4S (rxn10197_c)
   H2O + 30 UDP-glucose + 30 UDP-N-acetyl-D-galactosamine -> 30 UDP + 30 H+ + 30 UMP + tcam  (cytosol)

329. Hydrogen sulfide oxidation (rxn08688_c)
   2 O2 + H2S -> Sulfate + H+  (cytosol)

330. S-Adenosyl-L-methionine:unsaturated-phospholipid methyltransferase (methenylating) (rxn06372_c), EC 2.1.1.16
   S-Adenosyl-L-methionine + Phospholipid olefinic fatty acid <-> S-Adenosyl-homocysteine + H+ + Phospholipid methylene fatty acid  (cytosol)
   Genes: 1580__SBML_DOT?SBML_DOT__peg_._2310

331. S-adenosylmethione:2-demthylmenaquinone methyltransferase (menaquinone 7) (rxn13661_c)
   S-Adenosyl-homocysteine + H+ + Menaquinone 7 -> S-Adenosyl-L-methionine + 2dmmq7  (cytosol)

332. 1,4-dihydroxy-2-naphthoate octaprenyltransferase (rxn05267_c)
   NADH + CO2 + PPi + H+ + 2dmmq7 -> NAD + 1-4-Dihydroxy-2-naphthoate + all-trans-Heptaprenyl diphosphate  (cytosol)